Alanine, aspartate and glutamate metabolism in Alicycliphilus denitrificans K601
Subsystem of KBase model GCF_000204645.1, a genome-scale metabolic model of Alicycliphilus denitrificans K601. It holds 13 reactions and 23 genes.
The model file names no subsystems; reactions are grouped by the subsystem or pathway that their identifiers have in BiGG, VMH, KEGG or MetaCyc, so a group may be only a fragment of its pathway.

1. (S)-1-pyrroline-5-carboxylate:NAD+ oxidoreductase (rxn00503_c0), EC 1.5.1.12
   2 H2O + NAD + 1-Pyrroline-5-carboxylate ⇌ NADH + L-Glutamate + H+  (cytosol)
   Genes: ALIDE2_RS15460

2. L-glutamine:D-fructose-6-phosphate isomerase (deaminating) (rxn00555_c0), EC 2.6.1.16
   L-Glutamine + D-fructose-6-phosphate ⇌ L-Glutamate + D-Glucosamine phosphate  (cytosol)
   Genes: ALIDE2_RS03360

3. L-Glutamate:NAD+ oxidoreductase (deaminating) (rxn00182_c0), EC 1.4.1.2, 1.4.1.3, 1.4.1.4
   H2O + NAD + L-Glutamate ⇌ NADH + NH3 + 2-Oxoglutarate + H+  (cytosol)
   Genes: ALIDE2_RS00950

4. L-Glutamate:NADP+ oxidoreductase (deaminating) (rxn00184_c0), EC 1.4.1.3, 1.4.1.4
   H2O + NADP + L-Glutamate ⇌ NADPH + NH3 + 2-Oxoglutarate + H+  (cytosol)
   Genes: ALIDE2_RS19965 and ALIDE2_RS00950

5. L-Aspartate:2-oxoglutarate aminotransferase (rxn00260_c0), EC 2.6.1.1
   2-Oxoglutarate + L-Aspartate ⇌ L-Glutamate + Oxaloacetate  (cytosol)
   Genes: ALIDE2_RS11740 and ALIDE2_RS15675 and ALIDE2_RS21020 and ALIDE2_RS05135 and ALIDE2_RS20600 and ALIDE2_RS11635 and ALIDE2_RS05860 and ALIDE2_RS11230

6. L-Glutamate:ammonia ligase (ADP-forming) (rxn00187_c0), EC 6.3.1.2
   ATP + NH3 + L-Glutamate → ADP + Phosphate + L-Glutamine + H+  (cytosol)
   Genes: ALIDE2_RS07155

7. L-Glutamine amidohydrolase (rxn00189_c0), EC 3.5.1.2, 3.5.1.38, 6.3.5.4
   H2O + L-Glutamine → NH3 + L-Glutamate  (cytosol)
   Genes: ALIDE2_RS10360 or ALIDE2_RS15570

8. L-Glutamate:NADP+ oxidoreductase (transaminating) (rxn00085_c0), EC 1.4.1.13
   NADP + 2 L-Glutamate ⇌ NADPH + 2-Oxoglutarate + L-Glutamine + H+  (cytosol)
   Genes: ALIDE2_RS04035 and ALIDE2_RS04030

9. L-Asparagine amidohydrolase (rxn00342_c0), EC 3.5.1.1, 3.5.1.38
   H2O + L-Asparagine ⇌ NH3 + L-Aspartate  (cytosol)
   Genes: ALIDE2_RS06135 and ALIDE2_RS14650

10. L-Aspartic acid:oxygen oxidoreductase (deaminating) (rxn00262_c0), EC 1.4.3.16, 1.4.3.2
   H2O + O2 + L-Aspartate → NH3 + H2O2 + Oxaloacetate  (cytosol)
   Genes: ALIDE2_RS05070

11. L-Citrulline:L-aspartate ligase (AMP-forming) (rxn01434_c0), EC 6.3.4.5
   ATP + L-Aspartate + Citrulline ⇌ PPi + AMP + 2 H+ + L-Argininosuccinate  (cytosol)
   Genes: ALIDE2_RS16950

12. 2-(Nomega-L-arginino)succinate arginine-lyase (fumarate-forming) (rxn00802_c0), EC 4.3.2.1
   L-Argininosuccinate ⇌ L-Arginine + Fumarate  (cytosol)
   Genes: ALIDE2_RS06105

13. L-Aspartate ammonia-lyase (rxn00347_c0), EC 3.5.1.38, 4.3.1.1
   L-Aspartate ⇌ NH3 + Fumarate  (cytosol)
   Genes: ALIDE2_RS11360